Amino Acid Metabolism in an organism or community that the file does not name
Subsystem of SRR9205537.asm1 (Gibbons-Lab/2021_microbiome_course_data), a genome-scale metabolic model of an organism or community that the file does not name. It holds 30 reactions and 20 genes.
The model file names no subsystems; reactions are grouped by the subsystem or pathway that their identifiers have in BiGG, VMH, KEGG or MetaCyc, so a group may be only a fragment of its pathway.

reaction | equation | compartment | EC | gene rule | PMID
2-Acetolactate methylmutase | (S)-2-Acetolactate -> 2-Oxo-3-hydroxyisovalerate | cytosol | - | k141_43_34 | -
(R)-2,3-Dihydroxy-3-methylbutanoate:NADP+ oxidoreductase | (R)-2,3-Dihydroxy-3-methylbutanoate + NADP+ <-> 2-Oxo-3-hydroxyisovalerate + H+ + NADPH | cytosol | - | k141_43_34 | -
2 methylbutanal dehydrogenase acid forming | 2 methylbutyraldehyde + H2O + NAD+ <-> 2 methyl butanoic acid + 2 H+ + NADH | cytosol | - | - | -
Acetolactate synthase | (S)-2-Acetolactate + Thiamine diphosphate <-> Hydroxy ethyl Thiamin diphosphate + Pyruvate | cytosol | 2.2.1.6 | k141_43_32 | -
O3-Acetyl-L-serine acetate-lyase (adding hydrogen sulfide) | O-Acetyl-L-serine + Reduced thioredoxin + Thiosulfate -> Acetate + L-Cysteine + Sulfite + Oxidized thioredoxin + H+ | cytosol | - | k141_5_123 | -
L-alanine dehydrogenase | L-Alanine + H2O + NAD+ -> H+ + NADH + Ammonium + Pyruvate | cytosol | 1.4.1.1 | k141_32_228 | -
Aspartate-semialdehyde dehydrogenase | 4-Phospho-L-aspartate + NADPH + H+ <-> L-Aspartate 4-semialdehyde + NADP+ + Phosphate | cytosol | - | k141_8_341 | -
Carboxyspermidine dehydrogenase | L-Aspartate 4-semialdehyde + H+ + NADPH + Putrescine -> Carboxyspermidine + H2O + NADP+ | cytosol | 1.5.1.43 | k141_50_8 | -
Carboxynorspermidine decarboxylase | Carboxyspermidine + H+ -> CO2 + Spermidine | cytosol | 4.1.1.96 | k141_50_10 | -
Carbamoyl-phosphate synthase (glutamine-hydrolysing) | 2 ATP + L-Glutamine + H2O + Bicarbonate -> 2 ADP + Carbamoyl phosphate + L-Glutamate + 2 H+ + Phosphate | cytosol | - | k141_5_43 and k141_5_44 | -
Chorismate synthase | 5-O-(1-Carboxyvinyl)-3-phosphoshikimate -> Chorismate + Phosphate | cytosol | - | k141_15_138 | -
Homocitrate synthase | Acetyl-CoA + 2-Oxoglutarate + H2O + 2 H+ -> CoA + 2 Hydroxybutane 1 2 4 tricarboxylate C7H7O7 | cytosol | - | k141_43_24 | -
Homoserine kinase | ATP + L-Homoserine -> ADP + O-Phospho-L-homoserine + H+ | cytosol | - | k141_43_30 | -
3-isopropylmalate dehydrogenase | 3-Carboxy-2-hydroxy-4-methylpentanoate + NAD+ -> (2S)-2-isopropyl-3-oxosuccinate + H+ + NADH | cytosol | - | k141_43_28 | -
(2S)-2-isopropyl-3-oxosuccinate decarboxylation (spontaneous) | (2S)-2-isopropyl-3-oxosuccinate + H+ -> 4-Methyl-2-oxopentanoate + CO2 | cytosol | - | - | -
L-Aspartate 2-oxoglutarate aminotransferase | L-Arogenate + Oxaloacetate <-> L-Aspartate + Prephenate + H+ | cytosol | - | k141_49_30 | -
Argininosuccinate synthase, reversible | L-Aspartate + ATP + L-Citrulline -> AMP + N(omega)-(L-Arginino)succinate + Diphosphate + H+ | cytosol | - | k141_53_160 | -
L-Histidinol NAD oxidoreductase | L-Histidinol + NAD+ -> H+ + L-Histidinal + NADH | cytosol | - | k141_49_29 | -
L-Histidinal NAD oxidoreductase | H2O + L-Histidinal + NAD+ -> 2 H+ + L-Histidine + NADH | cytosol | - | k141_49_29 | -
Ornithine cyclodeaminase | Ornithine -> Ammonium + L-Proline | cytosol | - | k141_53_151 | -
Phosphoribosyl-ATP pyrophosphatase | H2O + 1-(5-Phosphoribosyl)-ATP -> Diphosphate + 1-(5-Phosphoribosyl)-AMP + H+ | cytosol | - | k141_49_35 | -
2 oxobutanoyl coa phosphotransacetylation | 2-Methylbutanoyl-CoA + Phosphate -> 2 methylbutanoyl p + CoA | cytosol | - | - | -
2 methylbutanoyl p acyl kinase | 2 methylbutanoyl p + ADP -> 2 methyl butanoic acid + ATP | cytosol | - | k141_15_94 | -
Isovaleryl coa phosphotransacetylation | Isovaleryl-CoA + Phosphate -> CoA + Isovaleryl phosphate | cytosol | - | - | -
Isovaleryl p acyl kinase | ADP + Isovaleryl phosphate -> 3 methylbutanoic acid + ATP | cytosol | - | k141_15_94 | -
Isobutyryl phosphotransacetylase | Isobutyryl-CoA + Phosphate -> CoA + Isobutyryl phosphate | cytosol | - | - | -
Isobutyryl p acyl kinase | ADP + Isobutyryl phosphate -> 2 methylpropanoic acid + ATP | cytosol | - | k141_15_94 | -
2 methylpropanoic acid transport H symport | 2 methylpropanoic acid [cytosol] + H+ [cytosol] <-> 2 methylpropanoic acid [extracellular space] + H+ [extracellular space] | several | - | - | -
Phospho-threonine phosphatase | H2O + L-Threonine O-3-phosphate <-> Phosphate + L-Threonine | cytosol | - | - | -
Shikimate kinase | ATP + Shikimate -> ADP + Shikimate 5-phosphate + H+ | cytosol | - | k141_49_174 | -

Genes: k141_43_34, k141_15_94, k141_43_32, k141_5_123, k141_32_228, k141_53_160, k141_8_341, k141_5_43, k141_5_44, k141_15_138, k141_50_10, k141_50_8, k141_43_24, k141_43_30, k141_43_28, k141_49_30, k141_49_29, k141_53_151, k141_49_35, k141_49_174